A KEGG organism pathway
Organism: Sulfitobacter sp. DSM 110093 (Prokaryotes > Bacteria > Alphaproteobacteria > Rhodobacterales)
The steps and any description are KEGG's general ones. This genome's genes are matched to them by orthology.
Only part of this genome's gene assignments is listed here.

Reactions
Pyruvate => (S)-2-Acetolactate. (S)-2-Acetolactate + CO2 <=> 2 Pyruvate (R00226, EC 2.2.1.6). Catalysed by acetolactate synthase I/III small subunit: ilvH (DSM110093_01298).
Propanoyl-CoA + Glyoxylate <=> L-erythro-3-Methylmalyl-CoA (R00934, EC 4.1.3.24). Catalysed by malyl-CoA/(S)-citramalyl-CoA lyase: mcl1 (DSM110093_03205).
L-erythro-3-Methylmalyl-CoA <=> 2-Methylfumaryl-CoA. L-erythro-3-Methylmalyl-CoA <=> 2-Methylfumaryl-CoA + H2O (R05076, EC 4.2.1.148). Catalysed by 2-methylfumaryl-CoA hydratase: mch_1 (DSM110093_02422).
Itaconate <=> Itaconyl-CoA. ATP + Itaconate + CoA <=> ADP + Orthophosphate + Itaconyl-CoA (R02404, EC 6.2.1.5). Catalysed by succinyl-CoA synthetase alpha subunit: sucD (DSM110093_02428); succinyl-CoA synthetase beta subunit: sucC (DSM110093_02423).
(3S)-Citramalyl-CoA <=> Pyruvate. (3S)-Citramalyl-CoA <=> Acetyl-CoA + Pyruvate (R00237, EC 4.1.3.25). Catalysed by malyl-CoA/(S)-citramalyl-CoA lyase: mcl1.

The pathway described above: C5-Branched dibasic acid metabolism - Sulfitobacter sp. DSM 110093
KEGG pathway sulm00660
Class: Metabolism > Carbohydrate metabolism
